Reactions with no subsystem in Saccharomyces cerevisiae S288C (part 123 of 128)
Subsystem of modelSCE_SOD (edkerk/pcSecYeastSpecies), a genome-scale metabolic model of Saccharomyces cerevisiae S288C. It holds 21258 reactions and 874 genes.

- 426 H2O + 213 ATP + 213 GTP + 8 Ala-tRNA(Ala) + 3 Arg-tRNA(Arg) + 4 Asn-tRNA(Asn) + 2 Asp-tRNA(Asp) + 4 Gln-tRNA(Gln) + 5 Glu-tRNA(Glu) + 9 Gly-tRNA(Gly) + 7 Ile-tRNA(Ile) + 13 Leu-tRNA(Leu) + 12 Lys-tRNA(Lys) + 3 Met-tRNA(Met) + 2 Phe-tRNA(Phe) + 2 Pro-tRNA(Pro) + 10 Ser-tRNA(Ser) + 7 Thr-tRNA(Thr) + 6 Tyr-tRNA(Tyr) + 9 Val-tRNA(Val) -> 426 H+ + 426 phosphate + 213 ADP + 213 GDP + 8 tRNA(Ala) + 3 tRNA(Arg) + 4 tRNA(Asn) + 2 tRNA(Asp) + 4 tRNA(Gln) + 5 tRNA(Glu) + 9 tRNA(Gly) + 7 tRNA(Ile) + 13 tRNA(Leu) + 12 tRNA(Lys) + 3 tRNA(Met) + 2 tRNA(Phe) + 2 tRNA(Pro) + 10 tRNA(Ser) + 7 tRNA(Thr) + 6 tRNA(Tyr) + 9 tRNA(Val) + YGL030W_peptide in the cytoplasm. r_YGL030W_peptide_translation, no gene assigned.
- 626 H2O + 313 ATP + 313 GTP + 18 Ala-tRNA(Ala) + 16 Arg-tRNA(Arg) + 4 Asn-tRNA(Asn) + 3 Asp-tRNA(Asp) + 7 Gln-tRNA(Gln) + 10 Glu-tRNA(Glu) + 8 Gly-tRNA(Gly) + 2 His-tRNA(His) + 7 Ile-tRNA(Ile) + 7 Leu-tRNA(Leu) + 30 Lys-tRNA(Lys) + 2 Met-tRNA(Met) + 8 Phe-tRNA(Phe) + 4 Pro-tRNA(Pro) + 14 Ser-tRNA(Ser) + 7 Thr-tRNA(Thr) + Trp-tRNA(Trp) + Tyr-tRNA(Tyr) + 7 Val-tRNA(Val) -> 626 H+ + 626 phosphate + 313 ADP + 313 GDP + 18 tRNA(Ala) + 16 tRNA(Arg) + 4 tRNA(Asn) + 3 tRNA(Asp) + 7 tRNA(Gln) + 10 tRNA(Glu) + 8 tRNA(Gly) + 2 tRNA(His) + 7 tRNA(Ile) + 7 tRNA(Leu) + 30 tRNA(Lys) + 2 tRNA(Met) + 8 tRNA(Phe) + 4 tRNA(Pro) + 14 tRNA(Ser) + 7 tRNA(Thr) + tRNA(Trp) + tRNA(Tyr) + 7 tRNA(Val) + YGL031C_peptide in the cytoplasm. r_YGL031C_peptide_translation, no gene assigned.
- 1626 H2O + 813 ATP + 813 GTP + 26 Ala-tRNA(Ala) + 27 Arg-tRNA(Arg) + 14 Asn-tRNA(Asn) + 20 Asp-tRNA(Asp) + 4 Cys-tRNA(Cys) + 13 Gln-tRNA(Gln) + 35 Glu-tRNA(Glu) + 27 Gly-tRNA(Gly) + 8 His-tRNA(His) + 31 Ile-tRNA(Ile) + 37 Leu-tRNA(Leu) + 36 Lys-tRNA(Lys) + 15 Met-tRNA(Met) + 10 Phe-tRNA(Phe) + 16 Pro-tRNA(Pro) + 24 Ser-tRNA(Ser) + 18 Thr-tRNA(Thr) + 8 Tyr-tRNA(Tyr) + 37 Val-tRNA(Val) -> 1626 H+ + 1626 phosphate + 813 ADP + 813 GDP + 26 tRNA(Ala) + 27 tRNA(Arg) + 14 tRNA(Asn) + 20 tRNA(Asp) + 4 tRNA(Cys) + 13 tRNA(Gln) + 35 tRNA(Glu) + 27 tRNA(Gly) + 8 tRNA(His) + 31 tRNA(Ile) + 37 tRNA(Leu) + 36 tRNA(Lys) + 15 tRNA(Met) + 10 tRNA(Phe) + 16 tRNA(Pro) + 24 tRNA(Ser) + 18 tRNA(Thr) + 8 tRNA(Tyr) + 37 tRNA(Val) + YGL048C_peptide in the cytoplasm. r_YGL048C_peptide_translation, no gene assigned.
- 982 H2O + 491 ATP + 491 GTP + 24 Ala-tRNA(Ala) + 15 Arg-tRNA(Arg) + 14 Asn-tRNA(Asn) + 4 Asp-tRNA(Asp) + 12 Gln-tRNA(Gln) + 16 Glu-tRNA(Glu) + 15 Gly-tRNA(Gly) + 4 His-tRNA(His) + 21 Ile-tRNA(Ile) + 20 Leu-tRNA(Leu) + 29 Lys-tRNA(Lys) + 3 Met-tRNA(Met) + 10 Phe-tRNA(Phe) + 11 Pro-tRNA(Pro) + 12 Ser-tRNA(Ser) + 9 Thr-tRNA(Thr) + 2 Trp-tRNA(Trp) + 10 Tyr-tRNA(Tyr) + 14 Val-tRNA(Val) -> 982 H+ + 982 phosphate + 491 ADP + 491 GDP + 24 tRNA(Ala) + 15 tRNA(Arg) + 14 tRNA(Asn) + 4 tRNA(Asp) + 12 tRNA(Gln) + 16 tRNA(Glu) + 15 tRNA(Gly) + 4 tRNA(His) + 21 tRNA(Ile) + 20 tRNA(Leu) + 29 tRNA(Lys) + 3 tRNA(Met) + 10 tRNA(Phe) + 11 tRNA(Pro) + 12 tRNA(Ser) + 9 tRNA(Thr) + 2 tRNA(Trp) + 10 tRNA(Tyr) + 14 tRNA(Val) + YGL076C_peptide in the cytoplasm. r_YGL076C_peptide_translation, no gene assigned.
- 2098 H2O + 1049 ATP + 1049 GTP + 33 Ala-tRNA(Ala) + 20 Arg-tRNA(Arg) + 20 Asn-tRNA(Asn) + 32 Asp-tRNA(Asp) + 3 Cys-tRNA(Cys) + 23 Gln-tRNA(Gln) + 44 Glu-tRNA(Glu) + 29 Gly-tRNA(Gly) + 11 His-tRNA(His) + 27 Ile-tRNA(Ile) + 49 Leu-tRNA(Leu) + 69 Lys-tRNA(Lys) + 7 Met-tRNA(Met) + 17 Phe-tRNA(Phe) + 22 Pro-tRNA(Pro) + 30 Ser-tRNA(Ser) + 31 Thr-tRNA(Thr) + 2 Trp-tRNA(Trp) + 13 Tyr-tRNA(Tyr) + 42 Val-tRNA(Val) -> 2098 H+ + 2098 phosphate + 1049 ADP + 1049 GDP + 33 tRNA(Ala) + 20 tRNA(Arg) + 20 tRNA(Asn) + 32 tRNA(Asp) + 3 tRNA(Cys) + 23 tRNA(Gln) + 44 tRNA(Glu) + 29 tRNA(Gly) + 11 tRNA(His) + 27 tRNA(Ile) + 49 tRNA(Leu) + 69 tRNA(Lys) + 7 tRNA(Met) + 17 tRNA(Phe) + 22 tRNA(Pro) + 30 tRNA(Ser) + 31 tRNA(Thr) + 2 tRNA(Trp) + 13 tRNA(Tyr) + 42 tRNA(Val) + YGL078C_peptide in the cytoplasm. r_YGL078C_peptide_translation, no gene assigned.
- 2566 H2O + 1283 ATP + 1283 GTP + 50 Ala-tRNA(Ala) + 38 Arg-tRNA(Arg) + 39 Asn-tRNA(Asn) + 43 Asp-tRNA(Asp) + 4 Cys-tRNA(Cys) + 27 Gln-tRNA(Gln) + 49 Glu-tRNA(Glu) + 35 Gly-tRNA(Gly) + 11 His-tRNA(His) + 28 Ile-tRNA(Ile) + 61 Leu-tRNA(Leu) + 62 Lys-tRNA(Lys) + 11 Met-tRNA(Met) + 24 Phe-tRNA(Phe) + 33 Pro-tRNA(Pro) + 37 Ser-tRNA(Ser) + 26 Thr-tRNA(Thr) + 7 Trp-tRNA(Trp) + 21 Tyr-tRNA(Tyr) + 35 Val-tRNA(Val) -> 2566 H+ + 2566 phosphate + 1283 ADP + 1283 GDP + 50 tRNA(Ala) + 38 tRNA(Arg) + 39 tRNA(Asn) + 43 tRNA(Asp) + 4 tRNA(Cys) + 27 tRNA(Gln) + 49 tRNA(Glu) + 35 tRNA(Gly) + 11 tRNA(His) + 28 tRNA(Ile) + 61 tRNA(Leu) + 62 tRNA(Lys) + 11 tRNA(Met) + 24 tRNA(Phe) + 33 tRNA(Pro) + 37 tRNA(Ser) + 26 tRNA(Thr) + 7 tRNA(Trp) + 21 tRNA(Tyr) + 35 tRNA(Val) + YGL099W_peptide in the cytoplasm. r_YGL099W_peptide_translation, no gene assigned.
- 602 H2O + 301 ATP + 301 GTP + 12 Ala-tRNA(Ala) + 12 Arg-tRNA(Arg) + 3 Asn-tRNA(Asn) + 5 Asp-tRNA(Asp) + 4 Gln-tRNA(Gln) + 5 Glu-tRNA(Glu) + 18 Gly-tRNA(Gly) + 10 His-tRNA(His) + 9 Ile-tRNA(Ile) + 9 Leu-tRNA(Leu) + 18 Lys-tRNA(Lys) + 5 Met-tRNA(Met) + 5 Phe-tRNA(Phe) + 8 Pro-tRNA(Pro) + 5 Ser-tRNA(Ser) + 5 Thr-tRNA(Thr) + 2 Trp-tRNA(Trp) + 5 Tyr-tRNA(Tyr) + 10 Val-tRNA(Val) -> 602 H+ + 602 phosphate + 301 ADP + 301 GDP + 12 tRNA(Ala) + 12 tRNA(Arg) + 3 tRNA(Asn) + 5 tRNA(Asp) + 4 tRNA(Gln) + 5 tRNA(Glu) + 18 tRNA(Gly) + 10 tRNA(His) + 9 tRNA(Ile) + 9 tRNA(Leu) + 18 tRNA(Lys) + 5 tRNA(Met) + 5 tRNA(Phe) + 8 tRNA(Pro) + 5 tRNA(Ser) + 5 tRNA(Thr) + 2 tRNA(Trp) + 5 tRNA(Tyr) + 10 tRNA(Val) + YGL103W_peptide in the cytoplasm. r_YGL103W_peptide_translation, no gene assigned.
- 1858 H2O + 929 ATP + 929 GTP + 26 Ala-tRNA(Ala) + 16 Arg-tRNA(Arg) + 20 Asn-tRNA(Asn) + 34 Asp-tRNA(Asp) + 3 Cys-tRNA(Cys) + 13 Gln-tRNA(Gln) + 33 Glu-tRNA(Glu) + 27 Gly-tRNA(Gly) + 8 His-tRNA(His) + 26 Ile-tRNA(Ile) + 49 Leu-tRNA(Leu) + 52 Lys-tRNA(Lys) + 10 Met-tRNA(Met) + 19 Phe-tRNA(Phe) + 15 Pro-tRNA(Pro) + 41 Ser-tRNA(Ser) + 20 Thr-tRNA(Thr) + 5 Trp-tRNA(Trp) + 11 Tyr-tRNA(Tyr) + 36 Val-tRNA(Val) -> 1858 H+ + 1858 phosphate + 929 ADP + 929 GDP + 26 tRNA(Ala) + 16 tRNA(Arg) + 20 tRNA(Asn) + 34 tRNA(Asp) + 3 tRNA(Cys) + 13 tRNA(Gln) + 33 tRNA(Glu) + 27 tRNA(Gly) + 8 tRNA(His) + 26 tRNA(Ile) + 49 tRNA(Leu) + 52 tRNA(Lys) + 10 tRNA(Met) + 19 tRNA(Phe) + 15 tRNA(Pro) + 41 tRNA(Ser) + 20 tRNA(Thr) + 5 tRNA(Trp) + 11 tRNA(Tyr) + 36 tRNA(Val) + YGL111W_peptide in the cytoplasm. r_YGL111W_peptide_translation, no gene assigned.
- 3074 H2O + 1537 ATP + 1537 GTP + 50 Ala-tRNA(Ala) + 48 Arg-tRNA(Arg) + 28 Asn-tRNA(Asn) + 46 Asp-tRNA(Asp) + 7 Cys-tRNA(Cys) + 33 Gln-tRNA(Gln) + 66 Glu-tRNA(Glu) + 38 Gly-tRNA(Gly) + 22 His-tRNA(His) + 46 Ile-tRNA(Ile) + 77 Leu-tRNA(Leu) + 51 Lys-tRNA(Lys) + 19 Met-tRNA(Met) + 30 Phe-tRNA(Phe) + 42 Pro-tRNA(Pro) + 48 Ser-tRNA(Ser) + 38 Thr-tRNA(Thr) + 3 Trp-tRNA(Trp) + 30 Tyr-tRNA(Tyr) + 46 Val-tRNA(Val) -> 3074 H+ + 3074 phosphate + 1537 ADP + 1537 GDP + 50 tRNA(Ala) + 48 tRNA(Arg) + 28 tRNA(Asn) + 46 tRNA(Asp) + 7 tRNA(Cys) + 33 tRNA(Gln) + 66 tRNA(Glu) + 38 tRNA(Gly) + 22 tRNA(His) + 46 tRNA(Ile) + 77 tRNA(Leu) + 51 tRNA(Lys) + 19 tRNA(Met) + 30 tRNA(Phe) + 42 tRNA(Pro) + 48 tRNA(Ser) + 38 tRNA(Thr) + 3 tRNA(Trp) + 30 tRNA(Tyr) + 46 tRNA(Val) + YGL120C_peptide in the cytoplasm. r_YGL120C_peptide_translation, no gene assigned.
- 1022 H2O + 511 ATP + 511 GTP + 21 Ala-tRNA(Ala) + 18 Arg-tRNA(Arg) + 10 Asn-tRNA(Asn) + 6 Asp-tRNA(Asp) + Cys-tRNA(Cys) + 13 Gln-tRNA(Gln) + 12 Glu-tRNA(Glu) + 28 Gly-tRNA(Gly) + 3 His-tRNA(His) + 17 Ile-tRNA(Ile) + 21 Leu-tRNA(Leu) + 20 Lys-tRNA(Lys) + 3 Met-tRNA(Met) + 7 Phe-tRNA(Phe) + 16 Pro-tRNA(Pro) + 12 Ser-tRNA(Ser) + 19 Thr-tRNA(Thr) + 3 Trp-tRNA(Trp) + 4 Tyr-tRNA(Tyr) + 21 Val-tRNA(Val) -> 1022 H+ + 1022 phosphate + 511 ADP + 511 GDP + 21 tRNA(Ala) + 18 tRNA(Arg) + 10 tRNA(Asn) + 6 tRNA(Asp) + tRNA(Cys) + 13 tRNA(Gln) + 12 tRNA(Glu) + 28 tRNA(Gly) + 3 tRNA(His) + 17 tRNA(Ile) + 21 tRNA(Leu) + 20 tRNA(Lys) + 3 tRNA(Met) + 7 tRNA(Phe) + 16 tRNA(Pro) + 12 tRNA(Ser) + 19 tRNA(Thr) + 3 tRNA(Trp) + 4 tRNA(Tyr) + 21 tRNA(Val) + YGL123W_peptide in the cytoplasm. r_YGL123W_peptide_translation, no gene assigned.
- 874 H2O + 437 ATP + 437 GTP + 9 Ala-tRNA(Ala) + 9 Arg-tRNA(Arg) + 14 Asn-tRNA(Asn) + 12 Asp-tRNA(Asp) + 4 Cys-tRNA(Cys) + 8 Gln-tRNA(Gln) + 9 Glu-tRNA(Glu) + 10 Gly-tRNA(Gly) + 2 His-tRNA(His) + 8 Ile-tRNA(Ile) + 25 Leu-tRNA(Leu) + 28 Lys-tRNA(Lys) + 7 Met-tRNA(Met) + 10 Phe-tRNA(Phe) + 9 Pro-tRNA(Pro) + 19 Ser-tRNA(Ser) + 6 Thr-tRNA(Thr) + Trp-tRNA(Trp) + 5 Tyr-tRNA(Tyr) + 23 Val-tRNA(Val) -> 874 H+ + 874 phosphate + 437 ADP + 437 GDP + 9 tRNA(Ala) + 9 tRNA(Arg) + 14 tRNA(Asn) + 12 tRNA(Asp) + 4 tRNA(Cys) + 8 tRNA(Gln) + 9 tRNA(Glu) + 10 tRNA(Gly) + 2 tRNA(His) + 8 tRNA(Ile) + 25 tRNA(Leu) + 28 tRNA(Lys) + 7 tRNA(Met) + 10 tRNA(Phe) + 9 tRNA(Pro) + 19 tRNA(Ser) + 6 tRNA(Thr) + tRNA(Trp) + 5 tRNA(Tyr) + 23 tRNA(Val) + YGL135W_peptide in the cytoplasm. r_YGL135W_peptide_translation, no gene assigned.
- 3646 H2O + 1823 ATP + 1823 GTP + 42 Ala-tRNA(Ala) + 44 Arg-tRNA(Arg) + 57 Asn-tRNA(Asn) + 60 Asp-tRNA(Asp) + 9 Cys-tRNA(Cys) + 22 Gln-tRNA(Gln) + 67 Glu-tRNA(Glu) + 30 Gly-tRNA(Gly) + 17 His-tRNA(His) + 50 Ile-tRNA(Ile) + 120 Leu-tRNA(Leu) + 73 Lys-tRNA(Lys) + 18 Met-tRNA(Met) + 57 Phe-tRNA(Phe) + 31 Pro-tRNA(Pro) + 80 Ser-tRNA(Ser) + 43 Thr-tRNA(Thr) + 9 Trp-tRNA(Trp) + 39 Tyr-tRNA(Tyr) + 43 Val-tRNA(Val) -> 3646 H+ + 3646 phosphate + 1823 ADP + 1823 GDP + 42 tRNA(Ala) + 44 tRNA(Arg) + 57 tRNA(Asn) + 60 tRNA(Asp) + 9 tRNA(Cys) + 22 tRNA(Gln) + 67 tRNA(Glu) + 30 tRNA(Gly) + 17 tRNA(His) + 50 tRNA(Ile) + 120 tRNA(Leu) + 73 tRNA(Lys) + 18 tRNA(Met) + 57 tRNA(Phe) + 31 tRNA(Pro) + 80 tRNA(Ser) + 43 tRNA(Thr) + 9 tRNA(Trp) + 39 tRNA(Tyr) + 43 tRNA(Val) + YGL141W_peptide in the cytoplasm. r_YGL141W_peptide_translation, no gene assigned.
- 770 H2O + 385 ATP + 385 GTP + 7 Ala-tRNA(Ala) + 11 Arg-tRNA(Arg) + 13 Asn-tRNA(Asn) + 11 Asp-tRNA(Asp) + Cys-tRNA(Cys) + 7 Gln-tRNA(Gln) + 9 Glu-tRNA(Glu) + 13 Gly-tRNA(Gly) + 5 His-tRNA(His) + 17 Ile-tRNA(Ile) + 10 Leu-tRNA(Leu) + 20 Lys-tRNA(Lys) + 4 Met-tRNA(Met) + 7 Phe-tRNA(Phe) + 4 Pro-tRNA(Pro) + 8 Ser-tRNA(Ser) + 12 Thr-tRNA(Thr) + 6 Tyr-tRNA(Tyr) + 27 Val-tRNA(Val) -> 770 H+ + 770 phosphate + 385 ADP + 385 GDP + 7 tRNA(Ala) + 11 tRNA(Arg) + 13 tRNA(Asn) + 11 tRNA(Asp) + tRNA(Cys) + 7 tRNA(Gln) + 9 tRNA(Glu) + 13 tRNA(Gly) + 5 tRNA(His) + 17 tRNA(Ile) + 10 tRNA(Leu) + 20 tRNA(Lys) + 4 tRNA(Met) + 7 tRNA(Phe) + 4 tRNA(Pro) + 8 tRNA(Ser) + 12 tRNA(Thr) + 6 tRNA(Tyr) + 27 tRNA(Val) + YGL147C_peptide in the cytoplasm. r_YGL147C_peptide_translation, no gene assigned.
- 2262 H2O + 1131 ATP + 1131 GTP + 35 Ala-tRNA(Ala) + 33 Arg-tRNA(Arg) + 29 Asn-tRNA(Asn) + 35 Asp-tRNA(Asp) + 9 Cys-tRNA(Cys) + 19 Gln-tRNA(Gln) + 43 Glu-tRNA(Glu) + 30 Gly-tRNA(Gly) + 8 His-tRNA(His) + 56 Ile-tRNA(Ile) + 44 Leu-tRNA(Leu) + 62 Lys-tRNA(Lys) + 12 Met-tRNA(Met) + 22 Phe-tRNA(Phe) + 21 Pro-tRNA(Pro) + 38 Ser-tRNA(Ser) + 25 Thr-tRNA(Thr) + 2 Trp-tRNA(Trp) + 9 Tyr-tRNA(Tyr) + 33 Val-tRNA(Val) -> 2262 H+ + 2262 phosphate + 1131 ADP + 1131 GDP + 35 tRNA(Ala) + 33 tRNA(Arg) + 29 tRNA(Asn) + 35 tRNA(Asp) + 9 tRNA(Cys) + 19 tRNA(Gln) + 43 tRNA(Glu) + 30 tRNA(Gly) + 8 tRNA(His) + 56 tRNA(Ile) + 44 tRNA(Leu) + 62 tRNA(Lys) + 12 tRNA(Met) + 22 tRNA(Phe) + 21 tRNA(Pro) + 38 tRNA(Ser) + 25 tRNA(Thr) + 2 tRNA(Trp) + 9 tRNA(Tyr) + 33 tRNA(Val) + YGL171W_peptide in the cytoplasm. r_YGL171W_peptide_translation, no gene assigned.
- 6118 H2O + 3059 ATP + 3059 GTP + 66 Ala-tRNA(Ala) + 65 Arg-tRNA(Arg) + 89 Asn-tRNA(Asn) + 93 Asp-tRNA(Asp) + 6 Cys-tRNA(Cys) + 63 Gln-tRNA(Gln) + 113 Glu-tRNA(Glu) + 82 Gly-tRNA(Gly) + 43 His-tRNA(His) + 95 Ile-tRNA(Ile) + 146 Leu-tRNA(Leu) + 138 Lys-tRNA(Lys) + 37 Met-tRNA(Met) + 78 Phe-tRNA(Phe) + 91 Pro-tRNA(Pro) + 107 Ser-tRNA(Ser) + 73 Thr-tRNA(Thr) + 13 Trp-tRNA(Trp) + 59 Tyr-tRNA(Tyr) + 72 Val-tRNA(Val) -> 6118 H+ + 6118 phosphate + 3059 ADP + 3059 GDP + 66 tRNA(Ala) + 65 tRNA(Arg) + 89 tRNA(Asn) + 93 tRNA(Asp) + 6 tRNA(Cys) + 63 tRNA(Gln) + 113 tRNA(Glu) + 82 tRNA(Gly) + 43 tRNA(His) + 95 tRNA(Ile) + 146 tRNA(Leu) + 138 tRNA(Lys) + 37 tRNA(Met) + 78 tRNA(Phe) + 91 tRNA(Pro) + 107 tRNA(Ser) + 73 tRNA(Thr) + 13 tRNA(Trp) + 59 tRNA(Tyr) + 72 tRNA(Val) + YGL173C_peptide in the cytoplasm. r_YGL173C_peptide_translation, no gene assigned.
- 482 H2O + 241 ATP + 241 GTP + 15 Ala-tRNA(Ala) + 16 Arg-tRNA(Arg) + 8 Asn-tRNA(Asn) + 4 Asp-tRNA(Asp) + 4 Cys-tRNA(Cys) + Gln-tRNA(Gln) + 5 Glu-tRNA(Glu) + 3 Gly-tRNA(Gly) + 3 His-tRNA(His) + 6 Ile-tRNA(Ile) + 4 Leu-tRNA(Leu) + 15 Lys-tRNA(Lys) + 3 Met-tRNA(Met) + Phe-tRNA(Phe) + 9 Pro-tRNA(Pro) + 8 Ser-tRNA(Ser) + Thr-tRNA(Thr) + 4 Tyr-tRNA(Tyr) + 10 Val-tRNA(Val) -> 482 H+ + 482 phosphate + 241 ADP + 241 GDP + 15 tRNA(Ala) + 16 tRNA(Arg) + 8 tRNA(Asn) + 4 tRNA(Asp) + 4 tRNA(Cys) + tRNA(Gln) + 5 tRNA(Glu) + 3 tRNA(Gly) + 3 tRNA(His) + 6 tRNA(Ile) + 4 tRNA(Leu) + 15 tRNA(Lys) + 3 tRNA(Met) + tRNA(Phe) + 9 tRNA(Pro) + 8 tRNA(Ser) + tRNA(Thr) + 4 tRNA(Tyr) + 10 tRNA(Val) + YGL189C_peptide in the cytoplasm. r_YGL189C_peptide_translation, no gene assigned.
- 1554 H2O + 777 ATP + 777 GTP + 19 Ala-tRNA(Ala) + 22 Arg-tRNA(Arg) + 21 Asn-tRNA(Asn) + 24 Asp-tRNA(Asp) + 7 Cys-tRNA(Cys) + 11 Gln-tRNA(Gln) + 34 Glu-tRNA(Glu) + 22 Gly-tRNA(Gly) + 8 His-tRNA(His) + 26 Ile-tRNA(Ile) + 39 Leu-tRNA(Leu) + 32 Lys-tRNA(Lys) + 3 Met-tRNA(Met) + 22 Phe-tRNA(Phe) + 11 Pro-tRNA(Pro) + 27 Ser-tRNA(Ser) + 20 Thr-tRNA(Thr) + 4 Trp-tRNA(Trp) + 15 Tyr-tRNA(Tyr) + 21 Val-tRNA(Val) -> 1554 H+ + 1554 phosphate + 777 ADP + 777 GDP + 19 tRNA(Ala) + 22 tRNA(Arg) + 21 tRNA(Asn) + 24 tRNA(Asp) + 7 tRNA(Cys) + 11 tRNA(Gln) + 34 tRNA(Glu) + 22 tRNA(Gly) + 8 tRNA(His) + 26 tRNA(Ile) + 39 tRNA(Leu) + 32 tRNA(Lys) + 3 tRNA(Met) + 22 tRNA(Phe) + 11 tRNA(Pro) + 27 tRNA(Ser) + 20 tRNA(Thr) + 4 tRNA(Trp) + 15 tRNA(Tyr) + 21 tRNA(Val) + YGL246C_peptide in the cytoplasm. r_YGL246C_peptide_translation, no gene assigned.
- 438 H2O + 219 ATP + 219 GTP + 14 Ala-tRNA(Ala) + 7 Arg-tRNA(Arg) + 4 Asp-tRNA(Asp) + 5 Gln-tRNA(Gln) + 5 Glu-tRNA(Glu) + 5 Gly-tRNA(Gly) + 3 His-tRNA(His) + 8 Ile-tRNA(Ile) + 9 Leu-tRNA(Leu) + 18 Lys-tRNA(Lys) + 3 Met-tRNA(Met) + 4 Pro-tRNA(Pro) + 10 Ser-tRNA(Ser) + 3 Thr-tRNA(Thr) + Trp-tRNA(Trp) + 4 Tyr-tRNA(Tyr) + 6 Val-tRNA(Val) -> 438 H+ + 438 phosphate + 219 ADP + 219 GDP + 14 tRNA(Ala) + 7 tRNA(Arg) + 4 tRNA(Asp) + 5 tRNA(Gln) + 5 tRNA(Glu) + 5 tRNA(Gly) + 3 tRNA(His) + 8 tRNA(Ile) + 9 tRNA(Leu) + 18 tRNA(Lys) + 3 tRNA(Met) + 4 tRNA(Pro) + 10 tRNA(Ser) + 3 tRNA(Thr) + tRNA(Trp) + 4 tRNA(Tyr) + 6 tRNA(Val) + YGR027C_peptide in the cytoplasm. r_YGR027C_peptide_translation, no gene assigned.
- 514 H2O + 257 ATP + 257 GTP + 10 Ala-tRNA(Ala) + 12 Arg-tRNA(Arg) + 2 Asn-tRNA(Asn) + 7 Asp-tRNA(Asp) + 5 Gln-tRNA(Gln) + 6 Glu-tRNA(Glu) + 7 Gly-tRNA(Gly) + 2 His-tRNA(His) + 6 Ile-tRNA(Ile) + 14 Leu-tRNA(Leu) + 18 Lys-tRNA(Lys) + 2 Met-tRNA(Met) + 2 Phe-tRNA(Phe) + 5 Pro-tRNA(Pro) + 12 Ser-tRNA(Ser) + 3 Thr-tRNA(Thr) + 3 Tyr-tRNA(Tyr) + 12 Val-tRNA(Val) -> 514 H+ + 514 phosphate + 257 ADP + 257 GDP + 10 tRNA(Ala) + 12 tRNA(Arg) + 2 tRNA(Asn) + 7 tRNA(Asp) + 5 tRNA(Gln) + 6 tRNA(Glu) + 7 tRNA(Gly) + 2 tRNA(His) + 6 tRNA(Ile) + 14 tRNA(Leu) + 18 tRNA(Lys) + 2 tRNA(Met) + 2 tRNA(Phe) + 5 tRNA(Pro) + 12 tRNA(Ser) + 3 tRNA(Thr) + 3 tRNA(Tyr) + 12 tRNA(Val) + YGR034W_peptide in the cytoplasm. r_YGR034W_peptide_translation, no gene assigned.
- 846 H2O + 423 ATP + 423 GTP + 12 Ala-tRNA(Ala) + 17 Arg-tRNA(Arg) + 21 Asn-tRNA(Asn) + 16 Asp-tRNA(Asp) + 12 Gln-tRNA(Gln) + 13 Glu-tRNA(Glu) + 9 Gly-tRNA(Gly) + His-tRNA(His) + 13 Ile-tRNA(Ile) + 19 Leu-tRNA(Leu) + 26 Lys-tRNA(Lys) + 6 Met-tRNA(Met) + 8 Phe-tRNA(Phe) + 7 Pro-tRNA(Pro) + 15 Ser-tRNA(Ser) + 8 Thr-tRNA(Thr) + Tyr-tRNA(Tyr) + 7 Val-tRNA(Val) -> 846 H+ + 846 phosphate + 423 ADP + 423 GDP + 12 tRNA(Ala) + 17 tRNA(Arg) + 21 tRNA(Asn) + 16 tRNA(Asp) + 12 tRNA(Gln) + 13 tRNA(Glu) + 9 tRNA(Gly) + tRNA(His) + 13 tRNA(Ile) + 19 tRNA(Leu) + 26 tRNA(Lys) + 6 tRNA(Met) + 8 tRNA(Phe) + 7 tRNA(Pro) + 15 tRNA(Ser) + 8 tRNA(Thr) + tRNA(Tyr) + 7 tRNA(Val) + YGR081C_peptide in the cytoplasm. r_YGR081C_peptide_translation, no gene assigned.
- 702 H2O + 351 ATP + 351 GTP + 8 Ala-tRNA(Ala) + 16 Arg-tRNA(Arg) + 7 Asn-tRNA(Asn) + 11 Asp-tRNA(Asp) + Cys-tRNA(Cys) + 6 Gln-tRNA(Gln) + 10 Glu-tRNA(Glu) + 15 Gly-tRNA(Gly) + 3 His-tRNA(His) + 10 Ile-tRNA(Ile) + 11 Leu-tRNA(Leu) + 17 Lys-tRNA(Lys) + 5 Met-tRNA(Met) + 7 Phe-tRNA(Phe) + 5 Pro-tRNA(Pro) + 10 Ser-tRNA(Ser) + 12 Thr-tRNA(Thr) + Trp-tRNA(Trp) + 5 Tyr-tRNA(Tyr) + 15 Val-tRNA(Val) -> 702 H+ + 702 phosphate + 351 ADP + 351 GDP + 8 tRNA(Ala) + 16 tRNA(Arg) + 7 tRNA(Asn) + 11 tRNA(Asp) + tRNA(Cys) + 6 tRNA(Gln) + 10 tRNA(Glu) + 15 tRNA(Gly) + 3 tRNA(His) + 10 tRNA(Ile) + 11 tRNA(Leu) + 17 tRNA(Lys) + 5 tRNA(Met) + 7 tRNA(Phe) + 5 tRNA(Pro) + 10 tRNA(Ser) + 12 tRNA(Thr) + tRNA(Trp) + 5 tRNA(Tyr) + 15 tRNA(Val) + YGR085C_peptide in the cytoplasm. r_YGR085C_peptide_translation, no gene assigned.
- 4954 H2O + 2477 ATP + 2477 GTP + 59 Ala-tRNA(Ala) + 39 Arg-tRNA(Arg) + 80 Asn-tRNA(Asn) + 66 Asp-tRNA(Asp) + 11 Cys-tRNA(Cys) + 42 Gln-tRNA(Gln) + 71 Glu-tRNA(Glu) + 53 Gly-tRNA(Gly) + 29 His-tRNA(His) + 80 Ile-tRNA(Ile) + 141 Leu-tRNA(Leu) + 108 Lys-tRNA(Lys) + 16 Met-tRNA(Met) + 79 Phe-tRNA(Phe) + 57 Pro-tRNA(Pro) + 114 Ser-tRNA(Ser) + 78 Thr-tRNA(Thr) + 8 Trp-tRNA(Trp) + 45 Tyr-tRNA(Tyr) + 62 Val-tRNA(Val) -> 4954 H+ + 4954 phosphate + 2477 ADP + 2477 GDP + 59 tRNA(Ala) + 39 tRNA(Arg) + 80 tRNA(Asn) + 66 tRNA(Asp) + 11 tRNA(Cys) + 42 tRNA(Gln) + 71 tRNA(Glu) + 53 tRNA(Gly) + 29 tRNA(His) + 80 tRNA(Ile) + 141 tRNA(Leu) + 108 tRNA(Lys) + 16 tRNA(Met) + 79 tRNA(Phe) + 57 tRNA(Pro) + 114 tRNA(Ser) + 78 tRNA(Thr) + 8 tRNA(Trp) + 45 tRNA(Tyr) + 62 tRNA(Val) + YGR090W_peptide in the cytoplasm. r_YGR090W_peptide_translation, no gene assigned.
- 2426 H2O + 1213 ATP + 1213 GTP + 37 Ala-tRNA(Ala) + 26 Arg-tRNA(Arg) + 30 Asn-tRNA(Asn) + 43 Asp-tRNA(Asp) + 4 Cys-tRNA(Cys) + 26 Gln-tRNA(Gln) + 70 Glu-tRNA(Glu) + 20 Gly-tRNA(Gly) + 6 His-tRNA(His) + 37 Ile-tRNA(Ile) + 52 Leu-tRNA(Leu) + 75 Lys-tRNA(Lys) + 11 Met-tRNA(Met) + 22 Phe-tRNA(Phe) + 25 Pro-tRNA(Pro) + 42 Ser-tRNA(Ser) + 22 Thr-tRNA(Thr) + 4 Trp-tRNA(Trp) + 22 Tyr-tRNA(Tyr) + 32 Val-tRNA(Val) -> 2426 H+ + 2426 phosphate + 1213 ADP + 1213 GDP + 37 tRNA(Ala) + 26 tRNA(Arg) + 30 tRNA(Asn) + 43 tRNA(Asp) + 4 tRNA(Cys) + 26 tRNA(Gln) + 70 tRNA(Glu) + 20 tRNA(Gly) + 6 tRNA(His) + 37 tRNA(Ile) + 52 tRNA(Leu) + 75 tRNA(Lys) + 11 tRNA(Met) + 22 tRNA(Phe) + 25 tRNA(Pro) + 42 tRNA(Ser) + 22 tRNA(Thr) + 4 tRNA(Trp) + 22 tRNA(Tyr) + 32 tRNA(Val) + YGR103W_peptide in the cytoplasm. r_YGR103W_peptide_translation, no gene assigned.
- 586 H2O + 293 ATP + 293 GTP + 9 Ala-tRNA(Ala) + 12 Arg-tRNA(Arg) + 10 Asn-tRNA(Asn) + 4 Asp-tRNA(Asp) + 2 Cys-tRNA(Cys) + 2 Gln-tRNA(Gln) + 7 Glu-tRNA(Glu) + 16 Gly-tRNA(Gly) + 2 His-tRNA(His) + 5 Ile-tRNA(Ile) + 13 Leu-tRNA(Leu) + 22 Lys-tRNA(Lys) + 2 Met-tRNA(Met) + 6 Phe-tRNA(Phe) + 6 Pro-tRNA(Pro) + 10 Ser-tRNA(Ser) + 2 Thr-tRNA(Thr) + 2 Trp-tRNA(Trp) + Tyr-tRNA(Tyr) + 13 Val-tRNA(Val) -> 586 H+ + 586 phosphate + 293 ADP + 293 GDP + 9 tRNA(Ala) + 12 tRNA(Arg) + 10 tRNA(Asn) + 4 tRNA(Asp) + 2 tRNA(Cys) + 2 tRNA(Gln) + 7 tRNA(Glu) + 16 tRNA(Gly) + 2 tRNA(His) + 5 tRNA(Ile) + 13 tRNA(Leu) + 22 tRNA(Lys) + 2 tRNA(Met) + 6 tRNA(Phe) + 6 tRNA(Pro) + 10 tRNA(Ser) + 2 tRNA(Thr) + 2 tRNA(Trp) + tRNA(Tyr) + 13 tRNA(Val) + YGR118W_peptide in the cytoplasm. r_YGR118W_peptide_translation, no gene assigned.
- 2858 H2O + 1429 ATP + 1429 GTP + 24 Ala-tRNA(Ala) + 16 Arg-tRNA(Arg) + 51 Asn-tRNA(Asn) + 51 Asp-tRNA(Asp) + 11 Cys-tRNA(Cys) + 30 Gln-tRNA(Gln) + 41 Glu-tRNA(Glu) + 32 Gly-tRNA(Gly) + 10 His-tRNA(His) + 58 Ile-tRNA(Ile) + 90 Leu-tRNA(Leu) + 53 Lys-tRNA(Lys) + 7 Met-tRNA(Met) + 39 Phe-tRNA(Phe) + 27 Pro-tRNA(Pro) + 69 Ser-tRNA(Ser) + 49 Thr-tRNA(Thr) + 3 Trp-tRNA(Trp) + 21 Tyr-tRNA(Tyr) + 32 Val-tRNA(Val) -> 2858 H+ + 2858 phosphate + 1429 ADP + 1429 GDP + 24 tRNA(Ala) + 16 tRNA(Arg) + 51 tRNA(Asn) + 51 tRNA(Asp) + 11 tRNA(Cys) + 30 tRNA(Gln) + 41 tRNA(Glu) + 32 tRNA(Gly) + 10 tRNA(His) + 58 tRNA(Ile) + 90 tRNA(Leu) + 53 tRNA(Lys) + 7 tRNA(Met) + 39 tRNA(Phe) + 27 tRNA(Pro) + 69 tRNA(Ser) + 49 tRNA(Thr) + 3 tRNA(Trp) + 21 tRNA(Tyr) + 32 tRNA(Val) + YGR128C_peptide in the cytoplasm. r_YGR128C_peptide_translation, no gene assigned.
- 1038 H2O + 519 ATP + 519 GTP + 24 Ala-tRNA(Ala) + 12 Arg-tRNA(Arg) + 8 Asn-tRNA(Asn) + 22 Asp-tRNA(Asp) + 10 Gln-tRNA(Gln) + 17 Glu-tRNA(Glu) + 18 Gly-tRNA(Gly) + 3 His-tRNA(His) + 20 Ile-tRNA(Ile) + 22 Leu-tRNA(Leu) + 19 Lys-tRNA(Lys) + 6 Met-tRNA(Met) + 5 Phe-tRNA(Phe) + 5 Pro-tRNA(Pro) + 17 Ser-tRNA(Ser) + 22 Thr-tRNA(Thr) + Trp-tRNA(Trp) + 16 Tyr-tRNA(Tyr) + 12 Val-tRNA(Val) -> 1038 H+ + 1038 phosphate + 519 ADP + 519 GDP + 24 tRNA(Ala) + 12 tRNA(Arg) + 8 tRNA(Asn) + 22 tRNA(Asp) + 10 tRNA(Gln) + 17 tRNA(Glu) + 18 tRNA(Gly) + 3 tRNA(His) + 20 tRNA(Ile) + 22 tRNA(Leu) + 19 tRNA(Lys) + 6 tRNA(Met) + 5 tRNA(Phe) + 5 tRNA(Pro) + 17 tRNA(Ser) + 22 tRNA(Thr) + tRNA(Trp) + 16 tRNA(Tyr) + 12 tRNA(Val) + YGR135W_peptide in the cytoplasm. r_YGR135W_peptide_translation, no gene assigned.
- 626 H2O + 313 ATP + 313 GTP + 18 Ala-tRNA(Ala) + 17 Arg-tRNA(Arg) + 4 Asn-tRNA(Asn) + 3 Asp-tRNA(Asp) + 7 Gln-tRNA(Gln) + 10 Glu-tRNA(Glu) + 9 Gly-tRNA(Gly) + 2 His-tRNA(His) + 6 Ile-tRNA(Ile) + 7 Leu-tRNA(Leu) + 29 Lys-tRNA(Lys) + 2 Met-tRNA(Met) + 7 Phe-tRNA(Phe) + 4 Pro-tRNA(Pro) + 13 Ser-tRNA(Ser) + 6 Thr-tRNA(Thr) + Trp-tRNA(Trp) + Tyr-tRNA(Tyr) + 10 Val-tRNA(Val) -> 626 H+ + 626 phosphate + 313 ADP + 313 GDP + 18 tRNA(Ala) + 17 tRNA(Arg) + 4 tRNA(Asn) + 3 tRNA(Asp) + 7 tRNA(Gln) + 10 tRNA(Glu) + 9 tRNA(Gly) + 2 tRNA(His) + 6 tRNA(Ile) + 7 tRNA(Leu) + 29 tRNA(Lys) + 2 tRNA(Met) + 7 tRNA(Phe) + 4 tRNA(Pro) + 13 tRNA(Ser) + 6 tRNA(Thr) + tRNA(Trp) + tRNA(Tyr) + 10 tRNA(Val) + YGR148C_peptide in the cytoplasm. r_YGR148C_peptide_translation, no gene assigned.
- 1662 H2O + 831 ATP + 831 GTP + 24 Ala-tRNA(Ala) + 24 Arg-tRNA(Arg) + 17 Asn-tRNA(Asn) + 27 Asp-tRNA(Asp) + Cys-tRNA(Cys) + 7 Gln-tRNA(Gln) + 57 Glu-tRNA(Glu) + 42 Gly-tRNA(Gly) + 3 His-tRNA(His) + 11 Ile-tRNA(Ile) + 10 Leu-tRNA(Leu) + 38 Lys-tRNA(Lys) + 5 Met-tRNA(Met) + 16 Phe-tRNA(Phe) + 13 Pro-tRNA(Pro) + 85 Ser-tRNA(Ser) + 15 Thr-tRNA(Thr) + 2 Trp-tRNA(Trp) + 6 Tyr-tRNA(Tyr) + 12 Val-tRNA(Val) -> 1662 H+ + 1662 phosphate + 831 ADP + 831 GDP + 24 tRNA(Ala) + 24 tRNA(Arg) + 17 tRNA(Asn) + 27 tRNA(Asp) + tRNA(Cys) + 7 tRNA(Gln) + 57 tRNA(Glu) + 42 tRNA(Gly) + 3 tRNA(His) + 11 tRNA(Ile) + 10 tRNA(Leu) + 38 tRNA(Lys) + 5 tRNA(Met) + 16 tRNA(Phe) + 13 tRNA(Pro) + 85 tRNA(Ser) + 15 tRNA(Thr) + 2 tRNA(Trp) + 6 tRNA(Tyr) + 12 tRNA(Val) + YGR159C_peptide in the cytoplasm. r_YGR159C_peptide_translation, no gene assigned.
- 1014 H2O + 507 ATP + 507 GTP + 31 Ala-tRNA(Ala) + 15 Arg-tRNA(Arg) + 11 Asn-tRNA(Asn) + 13 Asp-tRNA(Asp) + Cys-tRNA(Cys) + 9 Gln-tRNA(Gln) + 27 Glu-tRNA(Glu) + 11 Gly-tRNA(Gly) + 5 His-tRNA(His) + 15 Ile-tRNA(Ile) + 19 Leu-tRNA(Leu) + 7 Lys-tRNA(Lys) + 3 Met-tRNA(Met) + 9 Phe-tRNA(Phe) + 16 Pro-tRNA(Pro) + 11 Ser-tRNA(Ser) + 17 Thr-tRNA(Thr) + 5 Trp-tRNA(Trp) + 6 Tyr-tRNA(Tyr) + 22 Val-tRNA(Val) -> 1014 H+ + 1014 phosphate + 507 ADP + 507 GDP + 31 tRNA(Ala) + 15 tRNA(Arg) + 11 tRNA(Asn) + 13 tRNA(Asp) + tRNA(Cys) + 9 tRNA(Gln) + 27 tRNA(Glu) + 11 tRNA(Gly) + 5 tRNA(His) + 15 tRNA(Ile) + 19 tRNA(Leu) + 7 tRNA(Lys) + 3 tRNA(Met) + 9 tRNA(Phe) + 16 tRNA(Pro) + 11 tRNA(Ser) + 17 tRNA(Thr) + 5 tRNA(Trp) + 6 tRNA(Tyr) + 22 tRNA(Val) + YGR214W_peptide in the cytoplasm. r_YGR214W_peptide_translation, no gene assigned.
- 3074 H2O + 1537 ATP + 1537 GTP + 55 Ala-tRNA(Ala) + 46 Arg-tRNA(Arg) + 36 Asn-tRNA(Asn) + 59 Asp-tRNA(Asp) + 8 Cys-tRNA(Cys) + 33 Gln-tRNA(Gln) + 67 Glu-tRNA(Glu) + 47 Gly-tRNA(Gly) + 15 His-tRNA(His) + 39 Ile-tRNA(Ile) + 73 Leu-tRNA(Leu) + 76 Lys-tRNA(Lys) + 24 Met-tRNA(Met) + 24 Phe-tRNA(Phe) + 19 Pro-tRNA(Pro) + 53 Ser-tRNA(Ser) + 34 Thr-tRNA(Thr) + 6 Trp-tRNA(Trp) + 13 Tyr-tRNA(Tyr) + 41 Val-tRNA(Val) -> 3074 H+ + 3074 phosphate + 1537 ADP + 1537 GDP + 55 tRNA(Ala) + 46 tRNA(Arg) + 36 tRNA(Asn) + 59 tRNA(Asp) + 8 tRNA(Cys) + 33 tRNA(Gln) + 67 tRNA(Glu) + 47 tRNA(Gly) + 15 tRNA(His) + 39 tRNA(Ile) + 73 tRNA(Leu) + 76 tRNA(Lys) + 24 tRNA(Met) + 24 tRNA(Phe) + 19 tRNA(Pro) + 53 tRNA(Ser) + 34 tRNA(Thr) + 6 tRNA(Trp) + 13 tRNA(Tyr) + 41 tRNA(Val) + YGR245C_peptide in the cytoplasm. r_YGR245C_peptide_translation, no gene assigned.
- 790 H2O + 395 ATP + 395 GTP + 13 Ala-tRNA(Ala) + 10 Arg-tRNA(Arg) + 8 Asn-tRNA(Asn) + 16 Asp-tRNA(Asp) + 9 Gln-tRNA(Gln) + 16 Glu-tRNA(Glu) + 11 Gly-tRNA(Gly) + 4 His-tRNA(His) + 7 Ile-tRNA(Ile) + 17 Leu-tRNA(Leu) + 35 Lys-tRNA(Lys) + 6 Met-tRNA(Met) + 7 Phe-tRNA(Phe) + 3 Pro-tRNA(Pro) + 18 Ser-tRNA(Ser) + 10 Thr-tRNA(Thr) + Trp-tRNA(Trp) + 2 Tyr-tRNA(Tyr) + 4 Val-tRNA(Val) -> 790 H+ + 790 phosphate + 395 ADP + 395 GDP + 13 tRNA(Ala) + 10 tRNA(Arg) + 8 tRNA(Asn) + 16 tRNA(Asp) + 9 tRNA(Gln) + 16 tRNA(Glu) + 11 tRNA(Gly) + 4 tRNA(His) + 7 tRNA(Ile) + 17 tRNA(Leu) + 35 tRNA(Lys) + 6 tRNA(Met) + 7 tRNA(Phe) + 3 tRNA(Pro) + 18 tRNA(Ser) + 10 tRNA(Thr) + tRNA(Trp) + 2 tRNA(Tyr) + 4 tRNA(Val) + YGR251W_peptide in the cytoplasm. r_YGR251W_peptide_translation, no gene assigned.
- 1046 H2O + 523 ATP + 523 GTP + 26 Ala-tRNA(Ala) + 11 Arg-tRNA(Arg) + 7 Asn-tRNA(Asn) + 14 Asp-tRNA(Asp) + 3 Cys-tRNA(Cys) + 7 Gln-tRNA(Gln) + 33 Glu-tRNA(Glu) + 19 Gly-tRNA(Gly) + 6 His-tRNA(His) + 15 Ile-tRNA(Ile) + 28 Leu-tRNA(Leu) + 15 Lys-tRNA(Lys) + 7 Met-tRNA(Met) + 8 Phe-tRNA(Phe) + 5 Pro-tRNA(Pro) + 22 Ser-tRNA(Ser) + 13 Thr-tRNA(Thr) + Trp-tRNA(Trp) + 8 Tyr-tRNA(Tyr) + 13 Val-tRNA(Val) -> 1046 H+ + 1046 phosphate + 523 ADP + 523 GDP + 26 tRNA(Ala) + 11 tRNA(Arg) + 7 tRNA(Asn) + 14 tRNA(Asp) + 3 tRNA(Cys) + 7 tRNA(Gln) + 33 tRNA(Glu) + 19 tRNA(Gly) + 6 tRNA(His) + 15 tRNA(Ile) + 28 tRNA(Leu) + 15 tRNA(Lys) + 7 tRNA(Met) + 8 tRNA(Phe) + 5 tRNA(Pro) + 22 tRNA(Ser) + 13 tRNA(Thr) + tRNA(Trp) + 8 tRNA(Tyr) + 13 tRNA(Val) + YGR253C_peptide in the cytoplasm. r_YGR253C_peptide_translation, no gene assigned.
- 2218 H2O + 1109 ATP + 1109 GTP + 18 Ala-tRNA(Ala) + 21 Arg-tRNA(Arg) + 35 Asn-tRNA(Asn) + 40 Asp-tRNA(Asp) + 6 Cys-tRNA(Cys) + 18 Gln-tRNA(Gln) + 39 Glu-tRNA(Glu) + 29 Gly-tRNA(Gly) + 15 His-tRNA(His) + 40 Ile-tRNA(Ile) + 58 Leu-tRNA(Leu) + 56 Lys-tRNA(Lys) + 14 Met-tRNA(Met) + 21 Phe-tRNA(Phe) + 20 Pro-tRNA(Pro) + 35 Ser-tRNA(Ser) + 37 Thr-tRNA(Thr) + 4 Trp-tRNA(Trp) + 11 Tyr-tRNA(Tyr) + 37 Val-tRNA(Val) -> 2218 H+ + 2218 phosphate + 1109 ADP + 1109 GDP + 18 tRNA(Ala) + 21 tRNA(Arg) + 35 tRNA(Asn) + 40 tRNA(Asp) + 6 tRNA(Cys) + 18 tRNA(Gln) + 39 tRNA(Glu) + 29 tRNA(Gly) + 15 tRNA(His) + 40 tRNA(Ile) + 58 tRNA(Leu) + 56 tRNA(Lys) + 14 tRNA(Met) + 21 tRNA(Phe) + 20 tRNA(Pro) + 35 tRNA(Ser) + 37 tRNA(Thr) + 4 tRNA(Trp) + 11 tRNA(Tyr) + 37 tRNA(Val) + YGR276C_peptide in the cytoplasm. r_YGR276C_peptide_translation, no gene assigned.
- 1090 H2O + 545 ATP + 545 GTP + 13 Ala-tRNA(Ala) + 16 Arg-tRNA(Arg) + 13 Asn-tRNA(Asn) + 27 Asp-tRNA(Asp) + Cys-tRNA(Cys) + 6 Gln-tRNA(Gln) + 19 Glu-tRNA(Glu) + 17 Gly-tRNA(Gly) + 9 His-tRNA(His) + 11 Ile-tRNA(Ile) + 18 Leu-tRNA(Leu) + 57 Lys-tRNA(Lys) + 6 Met-tRNA(Met) + 8 Phe-tRNA(Phe) + 5 Pro-tRNA(Pro) + 20 Ser-tRNA(Ser) + 13 Thr-tRNA(Thr) + 5 Trp-tRNA(Trp) + Tyr-tRNA(Tyr) + 7 Val-tRNA(Val) -> 1090 H+ + 1090 phosphate + 545 ADP + 545 GDP + 13 tRNA(Ala) + 16 tRNA(Arg) + 13 tRNA(Asn) + 27 tRNA(Asp) + tRNA(Cys) + 6 tRNA(Gln) + 19 tRNA(Glu) + 17 tRNA(Gly) + 9 tRNA(His) + 11 tRNA(Ile) + 18 tRNA(Leu) + 57 tRNA(Lys) + 6 tRNA(Met) + 8 tRNA(Phe) + 5 tRNA(Pro) + 20 tRNA(Ser) + 13 tRNA(Thr) + 5 tRNA(Trp) + tRNA(Tyr) + 7 tRNA(Val) + YGR280C_peptide in the cytoplasm. r_YGR280C_peptide_translation, no gene assigned.
- 558 H2O + 279 ATP + 279 GTP + 21 Ala-tRNA(Ala) + 11 Arg-tRNA(Arg) + 2 Asn-tRNA(Asn) + 4 Asp-tRNA(Asp) + Cys-tRNA(Cys) + 7 Gln-tRNA(Gln) + 5 Glu-tRNA(Glu) + 8 Gly-tRNA(Gly) + 8 Ile-tRNA(Ile) + 11 Leu-tRNA(Leu) + 17 Lys-tRNA(Lys) + 3 Met-tRNA(Met) + 3 Phe-tRNA(Phe) + 4 Pro-tRNA(Pro) + 7 Ser-tRNA(Ser) + 7 Thr-tRNA(Thr) + 4 Trp-tRNA(Trp) + Tyr-tRNA(Tyr) + 15 Val-tRNA(Val) -> 558 H+ + 558 phosphate + 279 ADP + 279 GDP + 21 tRNA(Ala) + 11 tRNA(Arg) + 2 tRNA(Asn) + 4 tRNA(Asp) + tRNA(Cys) + 7 tRNA(Gln) + 5 tRNA(Glu) + 8 tRNA(Gly) + 8 tRNA(Ile) + 11 tRNA(Leu) + 17 tRNA(Lys) + 3 tRNA(Met) + 3 tRNA(Phe) + 4 tRNA(Pro) + 7 tRNA(Ser) + 7 tRNA(Thr) + 4 tRNA(Trp) + tRNA(Tyr) + 15 tRNA(Val) + YHL001W_peptide in the cytoplasm. r_YHL001W_peptide_translation, no gene assigned.
- 490 H2O + 245 ATP + 245 GTP + 3 Ala-tRNA(Ala) + 6 Arg-tRNA(Arg) + 6 Asn-tRNA(Asn) + 3 Asp-tRNA(Asp) + 11 Gln-tRNA(Gln) + 12 Glu-tRNA(Glu) + 4 Gly-tRNA(Gly) + 2 His-tRNA(His) + 12 Ile-tRNA(Ile) + 6 Leu-tRNA(Leu) + 14 Lys-tRNA(Lys) + 3 Met-tRNA(Met) + Phe-tRNA(Phe) + 5 Pro-tRNA(Pro) + 7 Ser-tRNA(Ser) + 10 Thr-tRNA(Thr) + Trp-tRNA(Trp) + 2 Tyr-tRNA(Tyr) + 14 Val-tRNA(Val) -> 490 H+ + 490 phosphate + 245 ADP + 245 GDP + 3 tRNA(Ala) + 6 tRNA(Arg) + 6 tRNA(Asn) + 3 tRNA(Asp) + 11 tRNA(Gln) + 12 tRNA(Glu) + 4 tRNA(Gly) + 2 tRNA(His) + 12 tRNA(Ile) + 6 tRNA(Leu) + 14 tRNA(Lys) + 3 tRNA(Met) + tRNA(Phe) + 5 tRNA(Pro) + 7 tRNA(Ser) + 10 tRNA(Thr) + tRNA(Trp) + 2 tRNA(Tyr) + 14 tRNA(Val) + YHL015W_peptide in the cytoplasm. r_YHL015W_peptide_translation, no gene assigned.
- 7478 H2O + 3739 ATP + 3739 GTP + 107 Ala-tRNA(Ala) + 72 Arg-tRNA(Arg) + 108 Asn-tRNA(Asn) + 96 Asp-tRNA(Asp) + 23 Cys-tRNA(Cys) + 85 Gln-tRNA(Gln) + 115 Glu-tRNA(Glu) + 67 Gly-tRNA(Gly) + 23 His-tRNA(His) + 158 Ile-tRNA(Ile) + 222 Leu-tRNA(Leu) + 127 Lys-tRNA(Lys) + 38 Met-tRNA(Met) + 93 Phe-tRNA(Phe) + 65 Pro-tRNA(Pro) + 188 Ser-tRNA(Ser) + 110 Thr-tRNA(Thr) + 17 Trp-tRNA(Trp) + 46 Tyr-tRNA(Tyr) + 109 Val-tRNA(Val) -> 7478 H+ + 7478 phosphate + 3739 ADP + 3739 GDP + 107 tRNA(Ala) + 72 tRNA(Arg) + 108 tRNA(Asn) + 96 tRNA(Asp) + 23 tRNA(Cys) + 85 tRNA(Gln) + 115 tRNA(Glu) + 67 tRNA(Gly) + 23 tRNA(His) + 158 tRNA(Ile) + 222 tRNA(Leu) + 127 tRNA(Lys) + 38 tRNA(Met) + 93 tRNA(Phe) + 65 tRNA(Pro) + 188 tRNA(Ser) + 110 tRNA(Thr) + 17 tRNA(Trp) + 46 tRNA(Tyr) + 109 tRNA(Val) + YHL030W_peptide in the cytoplasm. r_YHL030W_peptide_translation, no gene assigned.
- 1030 H2O + 515 ATP + 515 GTP + 35 Ala-tRNA(Ala) + 12 Arg-tRNA(Arg) + 13 Asn-tRNA(Asn) + 10 Asp-tRNA(Asp) + Cys-tRNA(Cys) + 9 Gln-tRNA(Gln) + 13 Glu-tRNA(Glu) + 13 Gly-tRNA(Gly) + 3 His-tRNA(His) + 10 Ile-tRNA(Ile) + 20 Leu-tRNA(Leu) + 36 Lys-tRNA(Lys) + 4 Met-tRNA(Met) + 7 Phe-tRNA(Phe) + 15 Pro-tRNA(Pro) + 11 Ser-tRNA(Ser) + 14 Thr-tRNA(Thr) + 2 Trp-tRNA(Trp) + 8 Tyr-tRNA(Tyr) + 21 Val-tRNA(Val) -> 1030 H+ + 1030 phosphate + 515 ADP + 515 GDP + 35 tRNA(Ala) + 12 tRNA(Arg) + 13 tRNA(Asn) + 10 tRNA(Asp) + tRNA(Cys) + 9 tRNA(Gln) + 13 tRNA(Glu) + 13 tRNA(Gly) + 3 tRNA(His) + 10 tRNA(Ile) + 20 tRNA(Leu) + 36 tRNA(Lys) + 4 tRNA(Met) + 7 tRNA(Phe) + 15 tRNA(Pro) + 11 tRNA(Ser) + 14 tRNA(Thr) + 2 tRNA(Trp) + 8 tRNA(Tyr) + 21 tRNA(Val) + YHL033C_peptide in the cytoplasm. r_YHL033C_peptide_translation, no gene assigned.
- 550 H2O + 275 ATP + 275 GTP + 12 Ala-tRNA(Ala) + 8 Arg-tRNA(Arg) + 3 Asn-tRNA(Asn) + 2 Asp-tRNA(Asp) + 4 Gln-tRNA(Gln) + 9 Glu-tRNA(Glu) + 8 Gly-tRNA(Gly) + 6 His-tRNA(His) + 4 Ile-tRNA(Ile) + 7 Leu-tRNA(Leu) + 23 Lys-tRNA(Lys) + 2 Met-tRNA(Met) + 9 Phe-tRNA(Phe) + 6 Pro-tRNA(Pro) + 6 Ser-tRNA(Ser) + 6 Thr-tRNA(Thr) + Trp-tRNA(Trp) + 4 Tyr-tRNA(Tyr) + 17 Val-tRNA(Val) -> 550 H+ + 550 phosphate + 275 ADP + 275 GDP + 12 tRNA(Ala) + 8 tRNA(Arg) + 3 tRNA(Asn) + 2 tRNA(Asp) + 4 tRNA(Gln) + 9 tRNA(Glu) + 8 tRNA(Gly) + 6 tRNA(His) + 4 tRNA(Ile) + 7 tRNA(Leu) + 23 tRNA(Lys) + 2 tRNA(Met) + 9 tRNA(Phe) + 6 tRNA(Pro) + 6 tRNA(Ser) + 6 tRNA(Thr) + tRNA(Trp) + 4 tRNA(Tyr) + 17 tRNA(Val) + YHR010W_peptide in the cytoplasm. r_YHR010W_peptide_translation, no gene assigned.
- 334 H2O + 167 ATP + 167 GTP + 6 Ala-tRNA(Ala) + 4 Arg-tRNA(Arg) + Asn-tRNA(Asn) + 2 Asp-tRNA(Asp) + 5 Cys-tRNA(Cys) + 3 Gln-tRNA(Gln) + 3 Glu-tRNA(Glu) + 5 Gly-tRNA(Gly) + 3 His-tRNA(His) + Ile-tRNA(Ile) + 9 Leu-tRNA(Leu) + 7 Lys-tRNA(Lys) + 2 Met-tRNA(Met) + 3 Phe-tRNA(Phe) + 4 Pro-tRNA(Pro) + 7 Ser-tRNA(Ser) + 10 Thr-tRNA(Thr) + Tyr-tRNA(Tyr) + 7 Val-tRNA(Val) -> 334 H+ + 334 phosphate + 167 ADP + 167 GDP + 6 tRNA(Ala) + 4 tRNA(Arg) + tRNA(Asn) + 2 tRNA(Asp) + 5 tRNA(Cys) + 3 tRNA(Gln) + 3 tRNA(Glu) + 5 tRNA(Gly) + 3 tRNA(His) + tRNA(Ile) + 9 tRNA(Leu) + 7 tRNA(Lys) + 2 tRNA(Met) + 3 tRNA(Phe) + 4 tRNA(Pro) + 7 tRNA(Ser) + 10 tRNA(Thr) + tRNA(Tyr) + 7 tRNA(Val) + YHR021C_peptide in the cytoplasm. r_YHR021C_peptide_translation, no gene assigned.
- 3978 H2O + 1989 ATP + 1989 GTP + 76 Ala-tRNA(Ala) + 25 Arg-tRNA(Arg) + 40 Asn-tRNA(Asn) + 76 Asp-tRNA(Asp) + 8 Cys-tRNA(Cys) + 34 Gln-tRNA(Gln) + 98 Glu-tRNA(Glu) + 67 Gly-tRNA(Gly) + 22 His-tRNA(His) + 56 Ile-tRNA(Ile) + 115 Leu-tRNA(Leu) + 63 Lys-tRNA(Lys) + 24 Met-tRNA(Met) + 28 Phe-tRNA(Phe) + 32 Pro-tRNA(Pro) + 75 Ser-tRNA(Ser) + 54 Thr-tRNA(Thr) + 6 Trp-tRNA(Trp) + 31 Tyr-tRNA(Tyr) + 64 Val-tRNA(Val) -> 3978 H+ + 3978 phosphate + 1989 ADP + 1989 GDP + 76 tRNA(Ala) + 25 tRNA(Arg) + 40 tRNA(Asn) + 76 tRNA(Asp) + 8 tRNA(Cys) + 34 tRNA(Gln) + 98 tRNA(Glu) + 67 tRNA(Gly) + 22 tRNA(His) + 56 tRNA(Ile) + 115 tRNA(Leu) + 63 tRNA(Lys) + 24 tRNA(Met) + 28 tRNA(Phe) + 32 tRNA(Pro) + 75 tRNA(Ser) + 54 tRNA(Thr) + 6 tRNA(Trp) + 31 tRNA(Tyr) + 64 tRNA(Val) + YHR027C_peptide in the cytoplasm. r_YHR027C_peptide_translation, no gene assigned.
- 1510 H2O + 755 ATP + 755 GTP + 18 Ala-tRNA(Ala) + 9 Arg-tRNA(Arg) + 25 Asn-tRNA(Asn) + 22 Asp-tRNA(Asp) + Cys-tRNA(Cys) + 10 Gln-tRNA(Gln) + 35 Glu-tRNA(Glu) + 12 Gly-tRNA(Gly) + 5 His-tRNA(His) + 26 Ile-tRNA(Ile) + 37 Leu-tRNA(Leu) + 53 Lys-tRNA(Lys) + 6 Met-tRNA(Met) + 13 Phe-tRNA(Phe) + 13 Pro-tRNA(Pro) + 36 Ser-tRNA(Ser) + 21 Thr-tRNA(Thr) + 2 Trp-tRNA(Trp) + 8 Tyr-tRNA(Tyr) + 25 Val-tRNA(Val) -> 1510 H+ + 1510 phosphate + 755 ADP + 755 GDP + 18 tRNA(Ala) + 9 tRNA(Arg) + 25 tRNA(Asn) + 22 tRNA(Asp) + tRNA(Cys) + 10 tRNA(Gln) + 35 tRNA(Glu) + 12 tRNA(Gly) + 5 tRNA(His) + 26 tRNA(Ile) + 37 tRNA(Leu) + 53 tRNA(Lys) + 6 tRNA(Met) + 13 tRNA(Phe) + 13 tRNA(Pro) + 36 tRNA(Ser) + 21 tRNA(Thr) + 2 tRNA(Trp) + 8 tRNA(Tyr) + 25 tRNA(Val) + YHR052W_peptide in the cytoplasm. r_YHR052W_peptide_translation, no gene assigned.
- 2010 H2O + 1005 ATP + 1005 GTP + 35 Ala-tRNA(Ala) + 32 Arg-tRNA(Arg) + 25 Asn-tRNA(Asn) + 28 Asp-tRNA(Asp) + 5 Cys-tRNA(Cys) + 16 Gln-tRNA(Gln) + 37 Glu-tRNA(Glu) + 30 Gly-tRNA(Gly) + 6 His-tRNA(His) + 35 Ile-tRNA(Ile) + 54 Leu-tRNA(Leu) + 45 Lys-tRNA(Lys) + 20 Met-tRNA(Met) + 12 Phe-tRNA(Phe) + 17 Pro-tRNA(Pro) + 36 Ser-tRNA(Ser) + 31 Thr-tRNA(Thr) + Trp-tRNA(Trp) + 10 Tyr-tRNA(Tyr) + 27 Val-tRNA(Val) -> 2010 H+ + 2010 phosphate + 1005 ADP + 1005 GDP + 35 tRNA(Ala) + 32 tRNA(Arg) + 25 tRNA(Asn) + 28 tRNA(Asp) + 5 tRNA(Cys) + 16 tRNA(Gln) + 37 tRNA(Glu) + 30 tRNA(Gly) + 6 tRNA(His) + 35 tRNA(Ile) + 54 tRNA(Leu) + 45 tRNA(Lys) + 20 tRNA(Met) + 12 tRNA(Phe) + 17 tRNA(Pro) + 36 tRNA(Ser) + 31 tRNA(Thr) + tRNA(Trp) + 10 tRNA(Tyr) + 27 tRNA(Val) + YHR065C_peptide in the cytoplasm. r_YHR065C_peptide_translation, no gene assigned.
- 1818 H2O + 909 ATP + 909 GTP + 21 Ala-tRNA(Ala) + 30 Arg-tRNA(Arg) + 21 Asn-tRNA(Asn) + 29 Asp-tRNA(Asp) + 2 Cys-tRNA(Cys) + 22 Gln-tRNA(Gln) + 44 Glu-tRNA(Glu) + 19 Gly-tRNA(Gly) + 12 His-tRNA(His) + 23 Ile-tRNA(Ile) + 39 Leu-tRNA(Leu) + 55 Lys-tRNA(Lys) + 12 Met-tRNA(Met) + 13 Phe-tRNA(Phe) + 20 Pro-tRNA(Pro) + 37 Ser-tRNA(Ser) + 20 Thr-tRNA(Thr) + 5 Tyr-tRNA(Tyr) + 30 Val-tRNA(Val) -> 1818 H+ + 1818 phosphate + 909 ADP + 909 GDP + 21 tRNA(Ala) + 30 tRNA(Arg) + 21 tRNA(Asn) + 29 tRNA(Asp) + 2 tRNA(Cys) + 22 tRNA(Gln) + 44 tRNA(Glu) + 19 tRNA(Gly) + 12 tRNA(His) + 23 tRNA(Ile) + 39 tRNA(Leu) + 55 tRNA(Lys) + 12 tRNA(Met) + 13 tRNA(Phe) + 20 tRNA(Pro) + 37 tRNA(Ser) + 20 tRNA(Thr) + 5 tRNA(Tyr) + 30 tRNA(Val) + YHR066W_peptide in the cytoplasm. r_YHR066W_peptide_translation, no gene assigned.
- 1342 H2O + 671 ATP + 671 GTP + 16 Ala-tRNA(Ala) + 16 Arg-tRNA(Arg) + 14 Asn-tRNA(Asn) + 20 Asp-tRNA(Asp) + 5 Cys-tRNA(Cys) + 19 Gln-tRNA(Gln) + 16 Glu-tRNA(Glu) + 16 Gly-tRNA(Gly) + 10 His-tRNA(His) + 25 Ile-tRNA(Ile) + 38 Leu-tRNA(Leu) + 36 Lys-tRNA(Lys) + 5 Met-tRNA(Met) + 11 Phe-tRNA(Phe) + 10 Pro-tRNA(Pro) + 21 Ser-tRNA(Ser) + 27 Thr-tRNA(Thr) + 2 Trp-tRNA(Trp) + 7 Tyr-tRNA(Tyr) + 21 Val-tRNA(Val) -> 1342 H+ + 1342 phosphate + 671 ADP + 671 GDP + 16 tRNA(Ala) + 16 tRNA(Arg) + 14 tRNA(Asn) + 20 tRNA(Asp) + 5 tRNA(Cys) + 19 tRNA(Gln) + 16 tRNA(Glu) + 16 tRNA(Gly) + 10 tRNA(His) + 25 tRNA(Ile) + 38 tRNA(Leu) + 36 tRNA(Lys) + 5 tRNA(Met) + 11 tRNA(Phe) + 10 tRNA(Pro) + 21 tRNA(Ser) + 27 tRNA(Thr) + 2 tRNA(Trp) + 7 tRNA(Tyr) + 21 tRNA(Val) + YHR085W_peptide in the cytoplasm. r_YHR085W_peptide_translation, no gene assigned.
- 1186 H2O + 593 ATP + 593 GTP + 6 Ala-tRNA(Ala) + 23 Arg-tRNA(Arg) + 22 Asn-tRNA(Asn) + 12 Asp-tRNA(Asp) + Cys-tRNA(Cys) + 12 Gln-tRNA(Gln) + 32 Glu-tRNA(Glu) + 13 Gly-tRNA(Gly) + 8 His-tRNA(His) + 25 Ile-tRNA(Ile) + 24 Leu-tRNA(Leu) + 32 Lys-tRNA(Lys) + 5 Met-tRNA(Met) + 18 Phe-tRNA(Phe) + 12 Pro-tRNA(Pro) + 8 Ser-tRNA(Ser) + 19 Thr-tRNA(Thr) + Trp-tRNA(Trp) + 8 Tyr-tRNA(Tyr) + 15 Val-tRNA(Val) -> 1186 H+ + 1186 phosphate + 593 ADP + 593 GDP + 6 tRNA(Ala) + 23 tRNA(Arg) + 22 tRNA(Asn) + 12 tRNA(Asp) + tRNA(Cys) + 12 tRNA(Gln) + 32 tRNA(Glu) + 13 tRNA(Gly) + 8 tRNA(His) + 25 tRNA(Ile) + 24 tRNA(Leu) + 32 tRNA(Lys) + 5 tRNA(Met) + 18 tRNA(Phe) + 12 tRNA(Pro) + 8 tRNA(Ser) + 19 tRNA(Thr) + tRNA(Trp) + 8 tRNA(Tyr) + 15 tRNA(Val) + YHR088W_peptide in the cytoplasm. r_YHR088W_peptide_translation, no gene assigned.
- 430 H2O + 215 ATP + 215 GTP + 6 Ala-tRNA(Ala) + 8 Arg-tRNA(Arg) + Asn-tRNA(Asn) + Asp-tRNA(Asp) + 5 Cys-tRNA(Cys) + 9 Gln-tRNA(Gln) + 3 Glu-tRNA(Glu) + 9 Gly-tRNA(Gly) + 4 His-tRNA(His) + 7 Leu-tRNA(Leu) + 23 Lys-tRNA(Lys) + 2 Met-tRNA(Met) + 5 Phe-tRNA(Phe) + 2 Pro-tRNA(Pro) + 2 Ser-tRNA(Ser) + 10 Thr-tRNA(Thr) + 3 Tyr-tRNA(Tyr) + 7 Val-tRNA(Val) -> 430 H+ + 430 phosphate + 215 ADP + 215 GDP + 6 tRNA(Ala) + 8 tRNA(Arg) + tRNA(Asn) + tRNA(Asp) + 5 tRNA(Cys) + 9 tRNA(Gln) + 3 tRNA(Glu) + 9 tRNA(Gly) + 4 tRNA(His) + 7 tRNA(Leu) + 23 tRNA(Lys) + 2 tRNA(Met) + 5 tRNA(Phe) + 2 tRNA(Pro) + 2 tRNA(Ser) + 10 tRNA(Thr) + 3 tRNA(Tyr) + 7 tRNA(Val) + YHR141C_peptide in the cytoplasm. r_YHR141C_peptide_translation, no gene assigned.